Cardiolipin Biosynthesis CL(18:1(9Z)/22:6(4Z,7Z,10Z,13Z,16Z,19Z)/20:5(5Z,8Z,11Z,14Z,17Z)/20:3(11Z,14Z,17Z)) (SMP0655474)

Organism: Rattus norvegicus
Category: Metabolite Pathway / Metabolic

Summary
Cardiolipin (CL) is an important component of the inner mitochondrial membrane where it constitutes about 20% of the total lipid composition. It is essential for the optimal function of numerous enzymes that are involved in mitochondrial energy metabolism (Wikipedia). Cardiolipin biosynthesis occurs mainly in the mitochondria, but there also exists an alternative synthesis route for CDP-diacylglycerol that takes place in the endoplasmic reticulum. This second route may supplement this pathway. All membrane-localized enzymes are coloured dark green in the image. First, dihydroxyacetone phosphate (or glycerone phosphate) from glycolysis is used by the cytosolic enzyme glycerol-3-phosphate dehydrogenase [NAD(+)] to synthesize sn-glycerol 3-phosphate. Second, the mitochondrial outer membrane enzyme glycerol-3-phosphate acyltransferase esterifies an acyl-group to the sn-1 position of sn-glycerol 3-phosphate to form 1-acyl-sn-glycerol 3-phosphate (lysophosphatidic acid or LPA). Third, the enzyme 1-acyl-sn-glycerol-3-phosphate acyltransferase converts LPA into phosphatidic acid (PA or 1,2-diacyl-sn-glycerol 3-phosphate) by esterifying an acyl-group to the sn-2 position of the glycerol backbone. PA is then transferred to the inner mitochondrial membrane to continue cardiolipin synthesis. Fourth, magnesium-dependent phosphatidate cytidylyltransferase catalyzes the conversion of PA into CDP-diacylglycerol. Fifth, CDP-diacylglycerol--glycerol-3-phosphate 3-phosphatidyltransferase synthesizes phosphatidylglycerophosphate (PGP). Sixth, phosphatidylglycerophosphatase and protein-tyrosine phosphatase dephosphorylates PGP to form phosphatidylglycerol (PG). Last, cardiolipin synthase catalyzes the synthesis of cardiolipin by transferring a phosphatidyl group from a second CDP-diacylglycerol to PG. It requires a divalent metal cation cofactor.

References
PMID 15057822, PMID 22673903, PMID 15489334, PMID 15632090